Amino Acid Metabolism in an organism or community that the file does not name
Subsystem of SRR9221899.asm1 (Gibbons-Lab/2021_microbiome_course_data), a genome-scale metabolic model of an organism or community that the file does not name. It holds 36 reactions and 17 genes.
The model file names no subsystems; reactions are grouped by the subsystem or pathway that their identifiers have in BiGG, VMH, KEGG or MetaCyc, so a group may be only a fragment of its pathway.

1. 2 methylbutanal dehydrogenase acid forming
   2 methylbutyraldehyde + H2O + Nicotinamide adenine dinucleotide <=> 2 methyl butanoic acid + 2 H+ + Nicotinamide adenine dinucleotide - reduced  (cytosol)

2. O3-Acetyl-L-serine acetate-lyase (adding hydrogen sulfide)
   O-Acetyl-L-serine + Reduced thioredoxin + Thiosulfate => Acetate + L-Cysteine + Sulfite + Oxidized thioredoxin + H+  (cytosol)
   Genes: k79_33_43

3. Aspartate transaminase
   2-Oxoglutarate + L-Cysteine => L-Glutamate + Mercaptopyruvate  (cytosol)
   Genes: k79_69_50

4. Acetyldiaminopimelate transaminase
   2-Oxoglutarate + N6 Acetyl LL 2 6 diaminoheptanedioate + H+ <=> N Acetyl L 2 amino 6 oxopimelate + L-Glutamate  (cytosol)

5. Aminopeptidase
   Ala L glu L + H2O <=> L-Alanine + L-Glutamate  (cytosol)
   Genes: k79_54_37

6. Aminopeptidase
   Ala L asp L + H2O <=> L-Alanine + L-Aspartate  (cytosol)
   Genes: k79_54_37

7. Aminopeptidase
   H2O + H+ + Met L ala L C8H16N2O3S <=> L-Alanine + L-Methionine  (cytosol)
   Genes: k79_54_37

8. Aminopeptidase
   Gly asp L + H2O <=> L-Aspartate + Glycine  (cytosol)
   Genes: k79_54_37

9. L-Aspartate 2-oxoglutarate aminotransferase
   L-Arogenate + Oxaloacetate <=> L-Aspartate + Prephenate + H+  (cytosol)
   Genes: k79_35_60

10. Argininosuccinate synthase, reversible
   L-Aspartate + ATP + L-Citrulline => AMP + N(omega)-(L-Arginino)succinate + Diphosphate + H+  (cytosol)

11. Aminopeptidase
   Gly asn L + H2O <=> L-Asparagine + Glycine  (cytosol)
   Genes: k79_54_37

12. Aminopeptidase
   Gly glu L + H2O <=> L-Glutamate + Glycine  (cytosol)
   Genes: k79_54_37

13. Ornithine transacetylase, EC 2.3.1.35
   N2-Acetyl-L-ornithine + L-Glutamate <=> N-Acetyl-L-glutamate + Ornithine  (cytosol)

14. Aminopeptidase
   Gly pro L C7H12N2O3 + H2O => Glycine + H+ + L-Proline  (cytosol)
   Genes: k79_54_37

15. Aminopeptidase
   H2O + Proline-histidine-glutamine tripeptide => L-Glutamate + L-Histidine + L-Proline  (cytosol)
   Genes: k79_54_37

16. Aminopeptidase
   H2O + Serine-glutamine-glycine tripeptide => L-Glutamate + Glycine + L-Serine  (cytosol)
   Genes: k79_54_37

17. Aspartate-semialdehyde dehydrogenase
   4-Phospho-L-aspartate + Nicotinamide adenine dinucleotide phosphate - reduced + H+ <=> L-Aspartate 4-semialdehyde + Nicotinamide adenine dinucleotide phosphate + Phosphate  (cytosol)
   Genes: k79_35_97

18. Carbamoyl-phosphate synthase (glutamine-hydrolysing)
   2 ATP + L-Glutamine + H2O + Bicarbonate => 2 ADP + Carbamoyl phosphate + L-Glutamate + 2 H+ + Phosphate  (cytosol)
   Genes: k79_43_27 and k79_43_28

19. 3-deoxy-D-arabino-heptulosonate 7-phosphate synthetase
   D-Erythrose 4-phosphate + H2O + Phosphoenolpyruvate => 2-Dehydro-3-deoxy-D-arabino-heptonate 7-phosphate + Phosphate  (cytosol)
   Genes: k79_76_44

20. 3-dehydroquinate synthase
   2-Dehydro-3-deoxy-D-arabino-heptonate 7-phosphate => 3-Dehydroquinate + Phosphate  (cytosol)
   Genes: k79_76_95

21. Histidinol-phosphatase
   H2O + L-Histidinol phosphate => L-Histidinol + Phosphate  (cytosol)
   Genes: k79_54_2

22. Pyridoxal-5-phosphate synthase
   Glyceraldehyde 3-phosphate + L-Glutamine + Alpha-D-Ribose 5-phosphate => L-Glutamate + 3 H2O + H+ + Phosphate + Pyridoxal 5'-phosphate  (cytosol)
   Genes: k79_96_52 and k79_96_53

23. Pyridoxal-5-phosphate synthase
   Glyceraldehyde 3-phosphate + L-Glutamine + D-Ribulose 5-phosphate => L-Glutamate + 3 H2O + H+ + Phosphate + Pyridoxal 5'-phosphate  (cytosol)
   Genes: k79_96_52 and k79_96_53

24. 2 oxobutanoyl coa phosphotransacetylation
   2-Methylbutanoyl-CoA + Phosphate => 2 methylbutanoyl p + Coenzyme A  (cytosol)
   Genes: k79_92_28

25. 2 methylbutanoyl p acyl kinase
   2 methylbutanoyl p + ADP => 2 methyl butanoic acid + ATP  (cytosol)
   Genes: k79_83_87

26. Isovaleryl coa phosphotransacetylation
   Isovaleryl-CoA + Phosphate => Coenzyme A + Isovaleryl phosphate  (cytosol)
   Genes: k79_92_28

27. Isovaleryl p acyl kinase
   ADP + Isovaleryl phosphate => 3 methylbutanoic acid + ATP  (cytosol)
   Genes: k79_83_87

28. Isobutyryl phosphotransacetylase
   Isobutyryl-CoA + Phosphate => Coenzyme A + Isobutyryl phosphate  (cytosol)
   Genes: k79_92_28

29. Isobutyryl p acyl kinase
   ADP + Isobutyryl phosphate => 2 methylpropanoic acid + ATP  (cytosol)
   Genes: k79_83_87

30. 2 methylpropanoic acid transport H symport
   2 methylpropanoic acid [cytosol] + H+ [cytosol] <=> 2 methylpropanoic acid [extracellular space] + H+ [extracellular space]

31. Shikimate kinase
   ATP + Shikimate => ADP + Shikimate 5-phosphate + H+  (cytosol)
   Genes: k79_80_98

32. 3-phosphoshikimate 1-carboxyvinyltransferase
   Phosphoenolpyruvate + Shikimate 5-phosphate <=> 5-O-(1-Carboxyvinyl)-3-phosphoshikimate + Phosphate  (cytosol)
   Genes: k79_76_94

33. Chorismate synthase
   5-O-(1-Carboxyvinyl)-3-phosphoshikimate => Chorismate + Phosphate  (cytosol)
   Genes: k79_76_96

34. Phenylpyruvate oxidation chemical
   O2 + Phenylpyruvate => Benzaldehyde + H+ + Oxalate  (cytosol)

35. Phosphoserine:homoserine phosphotransferase
   L-Homoserine + O-Phospho-L-serine => O-Phospho-L-homoserine + L-Serine  (cytosol)

36. Threonine synthase
   H2O + O-Phospho-L-homoserine => Phosphate + L-Threonine  (cytosol)